One subsystem of 1160721.7 (emmamglass/ProbioticsAndWomensHealth), a genome-scale metabolic model of Ruminococcus bicirculans (ex Wegman et al. 2014): 35 reactions and 16 genes.
The model file names no subsystems; reactions are grouped by the subsystem or pathway that their identifiers have in BiGG, VMH, KEGG or MetaCyc, so a group may be only a fragment of its pathway.
Identifiers like rus:RBI_I00674 are KEGG genes, often of other species, which seem to stand in for this genome's matching genes.

1. Fatty-Acyl-Acp Hydrolase (N-C8:0), EC 3.1.2.-, 3.1.2.14
   H2O + Octanoyl-ACP <-> octanoate + H+ + ACP  (cytosol)
   Genes: rus:RBI_I00674

2. 3-oxo-hexanoyl-[acyl-carrier protein] synthase, EC 2.3.1.179, 2.3.1.180, 2.3.1.41
   Butyryl-ACP + Malonyl-acyl-carrierprotein- <-> CO2 + 3-Oxohexanoyl-[acp] + ACP  (cytosol)
   Genes: rus:RBI_I01749

3. 3-Hydroxyhexanoyl-[Acyl-Carrier Protein] Reductase, EC 1.1.1.100, 2.3.1.85, 2.3.1.86
   D-3-Hydroxyhexanoyl-[acp] + NADP <-> NADPH + 3-Oxohexanoyl-[acp]  (cytosol)
   Genes: rus:RBI_II00350 or rus:RBI_I01750

4. 3-oxoacyl-[acyl-carrier-protein] synthase, EC 2.3.1.179, 2.3.1.180, 2.3.1.41
   Myristoyl-ACP + Malonyl-acyl-carrierprotein- <-> 3-oxohexadecanoyl-acp + CO2 + ACP  (cytosol)
   Genes: rus:RBI_I01749

5. (3R)-3-Hydroxypalmitoyl-[acyl-carrier-protein]:NADP+ oxidoreductase, EC 1.1.1.100, 2.3.1.85, 2.3.1.86
   R-3-hydroxypalmitoyl-acyl-carrierprotein- + NADP + 2 H+ <-> NADPH + 3-oxohexadecanoyl-acp  (cytosol)
   Genes: rus:RBI_II00350 or rus:RBI_I01750

6. 3-oxo-decanoyl-[acyl-carrier protein] synthase, EC 2.3.1.179, 2.3.1.180, 2.3.1.41
   Octanoyl-ACP + Malonyl-acyl-carrierprotein- <-> 3-oxodecanoyl-acp + CO2 + ACP  (cytosol)
   Genes: rus:RBI_I01749

7. (3R)-3-Hydroxydecanoyl-[acyl-carrier-protein]:NADP+ oxidoreductase, EC 1.1.1.100, 2.3.1.85, 2.3.1.86
   (R)-3-Hydroxydecanoyl-[acyl-carrier protein] + NADP <-> NADPH + H+ + 3-oxodecanoyl-acp  (cytosol)
   Genes: rus:RBI_II00350 or rus:RBI_I01750

8. Beta-Ketoacyl-Acp Synthetase, EC 2.3.1.179, 2.3.1.180, 2.3.1.41
   Dodecanoyl-ACP + Malonyl-acyl-carrierprotein- <-> 3-oxotetradecanoyl-acp + CO2 + ACP  (cytosol)
   Genes: rus:RBI_I01749

9. 3-Oxo-Meristoyl-[Acyl-Carrier Protein] Reductase, EC 1.1.1.100, 2.3.1.85, 2.3.1.86
   HMA + NADP <-> NADPH + 3-oxotetradecanoyl-acp  (cytosol)
   Genes: rus:RBI_II00350 or rus:RBI_I01750

10. 3-oxo-octanoyl-[acyl-carrier protein] synthase, EC 2.3.1.179, 2.3.1.180, 2.3.1.41
   Hexanoyl-ACP + H+ + Malonyl-acyl-carrierprotein- <-> 3-oxooctanoyl-acp + CO2 + ACP  (cytosol)
   Genes: rus:RBI_I01749

11. (3R)-3-Hydroxyoctanoyl-[acyl-carrier-protein]:NADP+ oxidoreductase, EC 1.1.1.100, 2.3.1.85, 2.3.1.86
   (R)-3-Hydroxyoctanoyl-[acyl-carrier protein] + NADP <-> NADPH + H+ + 3-oxooctanoyl-acp  (cytosol)
   Genes: rus:RBI_II00350 or rus:RBI_I01750

12. Acetoacetyl-[Acyl-Carrier Protein] Synthase, EC 2.3.1.179, 2.3.1.180, 2.3.1.41
   Acetyl-ACP + Malonyl-acyl-carrierprotein- <-> Acetoacetyl-ACP + CO2 + ACP  (cytosol)
   Genes: rus:RBI_I01749

13. (3R)-3-Hydroxybutanoyl-[acyl-carrier protein]:NADP+ oxidoreductase, EC 1.1.1.100, 2.3.1.85, 2.3.1.86
   (R)-3-Hydroxybutanoyl-[acyl-carrier protein] + NADP <-> NADPH + Acetoacetyl-ACP  (cytosol)
   Genes: rus:RBI_II00350 or rus:RBI_I01750

14. 3-oxo-dodecanoyl-[acyl-carrier protein] synthase, EC 2.3.1.179, 2.3.1.180, 2.3.1.41
   Decanoyl-ACP + Malonyl-acyl-carrierprotein- <-> 3-oxododecanoyl-acp + CO2 + ACP  (cytosol)
   Genes: rus:RBI_I01749

15. 3-Oxo-Dodecanoyl-[Acyl-Carrier Protein] Reductase, EC 1.1.1.100, 2.3.1.85, 2.3.1.86
   D-3-Hydroxydodecanoyl-[acp] + NADP <-> NADPH + 3-oxododecanoyl-acp  (cytosol)
   Genes: rus:RBI_II00350 or rus:RBI_I01750

16. 3-Oxoacyl-[Acyl-Carrier-Protein] Synthase Homolog, EC 2.3.1.-, 2.3.1.179, 2.3.1.41
   hexadecanoyl-acp + H+ + Malonyl-acyl-carrierprotein- <-> 3-Oxostearoyl-[acp] + CO2 + ACP  (cytosol)
   Genes: rus:RBI_I01749

17. Fatty-Acyl-Acp Hydrolase (N-C10:0), EC 3.1.2.-, 3.1.2.14
   H2O + Decanoyl-ACP <-> Decanoate + H+ + ACP  (cytosol)
   Genes: rus:RBI_I00674

18. 3.1.2.21-RXN, EC 3.1.2.14
   H2O + Dodecanoyl-ACP <-> ddca + H+ + ACP  (cytosol)
   Genes: rus:RBI_I00674

19. FabD, EC 2.3.1.39, 2.3.1.85, 2.3.1.86
   H+ + Malonyl-CoA + ACP <-> CoA + Malonyl-acyl-carrierprotein-  (cytosol)
   Genes: rus:RBI_I01753

20. 2enoyl-acp reductase (c4:0), EC 1.3.1.9, 2.3.1.86
   NAD + Butyryl-ACP <-> But-2-enoyl-[acyl-carrier protein] + NADH + 2 H+  (cytosol)
   Genes: rus:RBI_I01751

21. Crotonoyl-[Acyl-Carrier-Protein] Hydratase, EC 4.2.1.58
   (R)-3-Hydroxybutanoyl-[acyl-carrier protein] <-> H2O + But-2-enoyl-[acyl-carrier protein]  (cytosol)
   Genes: rus:RBI_I01747

22. C-acyltransferase(decarboxylating, oxoacyl- and enoyl-reducing), EC 1.3.1.9, 2.3.1.86
   NAD + Myristoyl-ACP <-> (2E)-Tetradecenoyl-[acp] + NADH + 2 H+  (cytosol)
   Genes: rus:RBI_I01751

23. Fatty-Acid Synthase, EC 2.3.1.85, 2.3.1.86, 4.2.1.59
   HMA <-> H2O + (2E)-Tetradecenoyl-[acp]  (cytosol)
   Genes: rus:RBI_I01747

24. Trans Dodec-2-Enoyl-[Acp] Reductase, EC 1.3.1.9, 2.3.1.86
   NAD + Dodecanoyl-ACP <-> (2E)-Dodecenoyl-[acp] + NADH + 2 H+  (cytosol)
   Genes: rus:RBI_I01751

25. Fatty-Acid Synthase, EC 2.3.1.85, 2.3.1.86, 4.2.1.58
   D-3-Hydroxydodecanoyl-[acp] <-> H2O + (2E)-Dodecenoyl-[acp]  (cytosol)
   Genes: rus:RBI_I01747

26. 2enoyl-acp reductase (c16:0), EC 1.3.1.9, 2.3.1.86
   NAD + hexadecanoyl-acp <-> (2E)-Hexadecenoyl-[acp] + NADH + H+  (cytosol)
   Genes: rus:RBI_I01751

27. Fatty-Acid Synthase, EC 2.3.1.85, 2.3.1.86, 4.2.1.61
   2 H+ + R-3-hydroxypalmitoyl-acyl-carrierprotein- <-> H2O + (2E)-Hexadecenoyl-[acp]  (cytosol)
   Genes: rus:RBI_I01747

28. Trans Oct-2-Enoyl-[Acp] Reductase, EC 1.3.1.9, 2.3.1.86
   NAD + Octanoyl-ACP <-> (2E)-Octenoyl-[acp] + NADH + H+  (cytosol)
   Genes: rus:RBI_I01751

29. Fatty-Acid Synthase, EC 2.3.1.85, 2.3.1.86, 4.2.1.58
   (R)-3-Hydroxyoctanoyl-[acyl-carrier protein] <-> H2O + (2E)-Octenoyl-[acp]  (cytosol)
   Genes: rus:RBI_I01747

30. 2enoyl-acp reductase (c10:0), EC 1.3.1.9, 2.3.1.86
   NAD + Decanoyl-ACP <-> (2E)-Decenoyl-[acp] + NADH + 2 H+  (cytosol)
   Genes: rus:RBI_I01751

31. Fatty-Acid Synthase, EC 2.3.1.85, 2.3.1.86, 4.2.1.58
   (R)-3-Hydroxydecanoyl-[acyl-carrier protein] <-> H2O + H+ + (2E)-Decenoyl-[acp]  (cytosol)
   Genes: rus:RBI_I01747

32. Trans Hex-2-Enoyl-[Acp]-Reductase, EC 1.3.1.9, 2.3.1.86
   NAD + Hexanoyl-ACP <-> (2E)-Hexenoyl-[acp] + NADH + H+  (cytosol)
   Genes: rus:RBI_I01751

33. Fatty-Acid Synthase, EC 2.3.1.85, 2.3.1.86, 4.2.1.58
   D-3-Hydroxyhexanoyl-[acp] <-> H2O + (2E)-Hexenoyl-[acp]  (cytosol)
   Genes: rus:RBI_I01747

34. ACCOACr, EC 6.4.1.2
   ATP + Acetyl-CoA + H2CO3 -> Malonyl-CoA + ADP + Phosphate + H+  (cytosol)
   Genes: hal:VNG_1529G or rus:RBI_I01748 or rus:RBI_I01745 or nph:NP_4368A or rus:RBI_I01746 or rus:RBI_I01744

35. Acyl-Coenzyme A Ligase, EC 6.2.1.3
   Palmitate + ATP + CoA -> Palmitoyl-CoA + PPi + AMP + H+  (cytosol)
   Genes: rus:RBI_II00325 or bgm:CAL15_20670 or ral:Rumal_2905

Genes: rus:RBI_I01749, rus:RBI_I00674, rus:RBI_I01751, hal:VNG_1529G, rus:RBI_I01748, rus:RBI_I01745, nph:NP_4368A, rus:RBI_I01746, rus:RBI_I01744, rus:RBI_II00325, bgm:CAL15_20670, ral:Rumal_2905, rus:RBI_II00350, rus:RBI_I01750, rus:RBI_I01747, rus:RBI_I01753

Subsystem: Fatty acid biosynthesis